One subsystem of 1261069.4 (emmamglass/bacterialvaginosis_interactions), a genome-scale metabolic model of Gardnerella vaginalis JCP8481A: 13 reactions and 18 genes.
The model file names no subsystems; reactions are grouped by the subsystem or pathway that their identifiers have in BiGG, VMH, KEGG or MetaCyc, so a group may be only a fragment of its pathway.
Identifiers like svi:Svir_18020 are KEGG genes, often of other species, which seem to stand in for this genome's matching genes.

- ATP + D-Ribose <-> ADP + H+ + ribose-5-phosphate in the cytosol. Ribokinase (EC 2.7.1.15), encoded by svi:Svir_18020 or gvg:HMPREF0421_20202 or mbj:KQ51_01759 or gva:HMPREF0424_1334 or phau:PH4a_17015.
- ribose-5-phosphate <-> D-Ribulose5-phosphate in the cytosol. 5-phosphoribose isomerase (EC 5.3.1.6), encoded by gva:HMPREF0424_0296.
- D-Ribulose5-phosphate <-> D-Xylulose5-phosphate in the cytosol. Erythrose-4-Phosphate Epimerase (EC 5.1.3.1), encoded by gva:HMPREF0424_0803.
- D-Xylulose5-phosphate + Phosphate -> H2O + Glyceraldehyde3-phosphate + Acetylphosphate in the cytosol. D-Xylulose 5-Phosphate D-Glyceraldehyde-3-Phosphate-Lyase (Adding Phosphate; Acetyl-Phosphate-Forming) (EC 4.1.2.22, 4.1.2.9), encoded by gvg:HMPREF0421_20576.
- D-Xylulose5-phosphate + alpha-D-Ribose 5-phosphate <-> Sedoheptulose7-phosphate + Glyceraldehyde3-phosphate in the cytosol. Transketolase (EC 2.2.1.1), encoded by gva:HMPREF0424_0902.
- D-Xylulose5-phosphate + D-Erythrose4-phosphate <-> Glyceraldehyde3-phosphate + 6-O-phosphonato-beta-D-fructofuranose in the cytosol. D-Fructose 6-phosphate:D-glyceraldehyde-3-phosphate glycolaldehyde transferase (EC 2.2.1.1), encoded by gva:HMPREF0424_0902.
- Glyceraldehyde3-phosphate + Sedoheptulose7-phosphate <-> D-fructose-6-phosphate + D-Erythrose4-phosphate in the cytosol. Transaldolase (EC 2.2.1.2), encoded by gvg:HMPREF0421_20790.
- 6-Phospho-D-gluconate + NADP <-> NADPH + CO2 + D-Ribulose5-phosphate in the cytosol. Phosphogluconate Dehydrogenase (Decarboxylating) (EC 1.1.1.351, 1.1.1.44), encoded by gva:HMPREF0424_0180 or snu:SPNA45_01674.
- ATP + ribose-5-phosphate <-> AMP + H+ + PRPP in the cytosol. 5-phosphoribose pyrophosphorylase (EC 2.7.6.1), encoded by gva:HMPREF0424_1175 or gva:HMPREF0424_1015.
- deoxyribose-5-phosphate + ADP + H+ <-> Thyminose + ATP in the cytosol. Deoxyribokinase (EC 2.7.1.15), encoded by svi:Svir_18020 or gvg:HMPREF0421_20202 or mbj:KQ51_01759 or gva:HMPREF0424_1334 or phau:PH4a_17015.
- Ribose 1-phosphate <-> alpha-D-Ribose 5-phosphate in the cytosol. Phosphoglucomutase (EC 5.4.2.2, 5.4.2.7), encoded by salx:SALLE_v1c03860 or gva:HMPREF0424_0298.
- beta-D-Glucose 6-phosphate + NADP <-> 6-phospho-D-glucono-1-5-lactone + NADPH + H+ in the cytosol. 6-phosphoglucose dehydrogenase (EC 1.1.1.49), encoded by gva:HMPREF0424_0185.
- H2O + 6-phospho-D-glucono-1-5-lactone <-> H+ + 6-Phospho-D-gluconate in the cytosol. 6-Phosphogluconolactonase (EC 3.1.1.31), encoded by gva:HMPREF0424_0183.

Subsystem: Pentose phosphate pathway